Pathway: Biotin metabolism - Streptococcus pyogenes STAB901 (serotype M44)
KEGG pathway spyo00780
Organism: Streptococcus pyogenes STAB901 (serotype M44) (Prokaryotes > Bacteria > Bacilli > Streptococcus)
Projected from a reference pathway through KEGG orthologs, so not all of it need apply to this organism.
Class: Metabolism > Metabolism of cofactors and vitamins

## Pimeloyl-ACP biosynthesis, BioC-BioH pathway, malonyl-ACP => pimeloyl-ACP (module M00572, partly present)
1) Malonyl-[acyl-carrier protein] => Malonyl-[acp] methyl ester. Reaction R09543. No gene is listed for this step.
2) Malonyl-[acp] methyl ester => 3-Ketoglutaryl-[acp] methyl ester. Malonyl-[acp] methyl ester + Malonyl-[acyl-carrier protein] <=> 3-Ketoglutaryl-[acp] methyl ester + CO2 + Acyl-carrier protein (R10115, EC 2.3.1.179). Catalysed by 3-oxoacyl-[acyl-carrier-protein] synthase II: STAB901_07220.
3) 3-Ketoglutaryl-[acp] methyl ester => 3-Hydroxyglutaryl-[acp] methyl ester. 3-Ketoglutaryl-[acp] methyl ester + NADPH + H+ <=> 3-Hydroxyglutaryl-[acp] methyl ester + NADP+ (R10116, EC 1.1.1.100). Catalysed by 3-oxoacyl-[acyl-carrier protein] reductase: STAB901_07225.
4) 3-Hydroxyglutaryl-[acp] methyl ester => Enoylglutaryl-[acp] methyl ester. 3-Hydroxyglutaryl-[acp] methyl ester <=> Enoylglutaryl-[acp] methyl ester + H2O (R10117, EC 4.2.1.59). Catalysed by 3-hydroxyacyl-[acyl-carrier-protein] dehydratase: STAB901_07210.
5) Enoylglutaryl-[acp] methyl ester => Glutaryl-[acp] methyl ester. Reaction R10118. No gene is listed for this step.
6) Glutaryl-[acp] methyl ester => 3-Ketopimeloyl-[acp] methyl ester. Glutaryl-[acp] methyl ester + Malonyl-[acyl-carrier protein] <=> 3-Ketopimeloyl-[acp] methyl ester + CO2 + Acyl-carrier protein (R10119, EC 2.3.1.179). Catalysed by 3-oxoacyl-[acyl-carrier-protein] synthase II: STAB901_07220.
7) 3-Ketopimeloyl-[acp] methyl ester => 3-Hydroxypimeloyl-[acp] methyl ester. 3-Ketopimeloyl-[acp] methyl ester + NADPH + H+ <=> 3-Hydroxypimeloyl-[acp] methyl ester + NADP+ (R10120, EC 1.1.1.100). Catalysed by 3-oxoacyl-[acyl-carrier protein] reductase: STAB901_07225.
8) 3-Hydroxypimeloyl-[acp] methyl ester => Enoylpimeloyl-[acp] methyl ester. 3-Hydroxypimeloyl-[acp] methyl ester <=> Enoylpimeloyl-[acp] methyl ester + H2O (R10121, EC 4.2.1.59). Catalysed by 3-hydroxyacyl-[acyl-carrier-protein] dehydratase: STAB901_07210.
9) Enoylpimeloyl-[acp] methyl ester => Pimeloyl-[acyl-carrier protein] methyl ester. Reaction R10122. No gene is listed for this step.
10) Pimeloyl-[acyl-carrier protein] methyl ester => Pimeloyl-[acyl-carrier protein]. Reaction R09725. No gene is listed for this step.

## Further reactions
  Biotin => Biotinyl-5'-AMP. ATP + Biotin <=> Diphosphate + Biotinyl-5'-AMP (R01074, EC 6.3.4.15). Catalysed by BirA family transcriptional regulator, biotin operon repressor / biotin---[acetyl-CoA-carboxylase] ligase: STAB901_05815.
  Biotinyl-5'-AMP => Holo-[carboxylase]. Biotinyl-5'-AMP + Apo-[carboxylase] <=> AMP + Holo-[carboxylase] (R05145, EC 6.3.4.15). Catalysed by BirA family transcriptional regulator, biotin operon repressor / biotin---[acetyl-CoA-carboxylase] ligase: STAB901_05815.
